Riboflavin metabolism in an organism or community that the file does not name
Subsystem of P2_B6 (Mvgnu/glyclact), a genome-scale metabolic model of an organism or community that the file does not name. It holds 3 reactions and 3 genes.
The model file names no subsystems; reactions are grouped by the subsystem or pathway that their identifiers have in BiGG, VMH, KEGG or MetaCyc, so a group may be only a fragment of its pathway.

reaction | equation | compartment | EC | gene rule | PMID
ACP1_FMN: Acid phosphatase (FMN) | FMN C17H19N4O9P + H2O -> Phosphate + Riboflavin C17H20N4O6 | cytosol | 3.1.3.102, 3.1.3.2 | PPNIJLAK_01362 | -
GTPCII: GTP cyclohydrolase II | GTP + 3 H2O -> 2 5 Diamino 6 hydroxy 4 5 phosphoribosylamino pyrimidine + Formate + 2 H+ + Diphosphate | cytosol | - | PPNIJLAK_00391 | -
DHPPDA: Diaminohydroxyphosphoribosylaminopyrimidine deaminase | 2 5 Diamino 6 hydroxy 4 5 phosphoribosylamino pyrimidine + H2O + H+ -> 5-Amino-6-(5'-phosphoribosylamino)uracil + Ammonium | cytosol | - | PPNIJLAK_00389 | -